One subsystem of Path2Models BMID000000142192, a genome-scale metabolic model of Shewanella baltica BA175: 1 reaction and 1 gene.
The model assigns no subsystems; reactions are grouped by the KEGG pathway of their KEGG reaction, so a group may be only a fragment of its pathway. Arrows are two-way because the pipeline did not curate directions.

1. dTDPglucose 4,6-hydro-lyase, EC 4.2.1.46
   H2O + dTDP-4-dehydro-6-deoxy-alpha-D-glucose ⇌ dTDP-alpha-D-glucose  (intracellular)
   Genes: Sbal175_1466
   KEGG R06513

Subsystem: Biosynthesis of vancomycin group antibiotics